303.754 (emmamglass/ProbioticsAndWomensHealth): Tryptophan metabolism
Organism: Pseudomonas putida
15 reactions and 27 genes.
The model file names no subsystems; reactions are grouped by the subsystem or pathway that their identifiers have in BiGG, VMH, KEGG or MetaCyc, so a group may be only a fragment of its pathway.
The model names genes by KEGG entries, such as ppuh:B479_00905. These are probably homologs, not this organism's own genes.

1. Hydorogen-peroxide:hydrogen-peroxide oxidoreductase (rxn11962_c), EC 1.11.1.21, 1.11.1.6
   2 3-Hydroxyanthranilate + 4 O2 -> 2 O2- + Cinnavalininate + 2 H2O2 + 2 H+  (cytosol)
   Genes: ppuh:B479_00905 or ppuh:B479_02890 or ppuh:B479_15735 or ppj:RK21_02354

2. 2-Aminomuconate Aminohydrolase (rxn02743_c), EC 3.5.99.5
   o-Aminomuconate + H2O -> NH3 + 4-Oxalocrotonate  (cytosol)
   Genes: chk:D4L85_04080 or cdn:BN940_01151 or xba:C7S18_00565 or pcay:FRD00_12785 or sufl:FIL70_14010 or lyt:DWG18_05825

3. Aromatic-L-amino-acid decarboxylase (rxn32690_c), EC 4.1.1.105, 4.1.1.28
   L-Tryptophan + H+ -> Tryptamine + CO2  (cytosol)
   Genes: ppuh:B479_10915

4. Tryptamine:Oxygen Oxidoreductase(Deaminating) (rxn31773_c), EC 1.4.3.22, 1.4.3.4, 1.4.3.6
   H2O + O2 + Tryptamine -> NH3 + H2O2 + Indoleacetaldehyde  (cytosol)
   Genes: psec:CCOS191_3239 or psec:CCOS191_3230 or ppuh:B479_24380

5. Indole-3-acetaldehyde:NAD+ oxidoreductase (rxn31901_c), EC 1.2.1.3
   Indoleacetaldehyde + H2O + NAD <-> Indoleacetate + NADH + 2 H+  (cytosol)
   Genes: bxe:Bxe_A0172 or cnc:CNE_BB1p05400 or ppu:PP_5258 or ppj:RK21_01450

6. 3-Indoleacetonitrile aminohydrolase (rxn38356_c), EC 3.5.5.1
   3-Indoleacetonitrile + 2 H2O <-> NH3 + Indoleacetate  (cytosol)
   Genes: pse:NH8B_1273

7. 5-Hydroxykynurenamine decarboxy-lyase (rxn03360_c), EC 4.1.1.28
   5-Hydroxykynurenine + H+ -> 5-Hydroxykynurenamine + CO2  (cytosol)
   Genes: ppuh:B479_10915

8. 5-Hydroxykynurenamine:Oxygen Oxidoreductase(Deaminating)(Flavin-Containing) (rxn03359_c), EC 1.4.3.4
   5-Hydroxykynurenamine + O2 -> Quinoline-4,6-diol + NH3 + H2O2  (cytosol)
   Genes: psec:CCOS191_3239 or psec:CCOS191_3230 or ppuh:B479_24380

9. 5-Hydroxy-L-tryptophan decarboxy-lyase (rxn01948_c), EC 4.1.1.28
   5-Hydroxy-L-tryptophan + H+ -> Serotonin + CO2  (cytosol)
   Genes: ppuh:B479_10915

10. Serotonin Oxidase (rxn21114_c), EC 1.4.3.4
   H2O + O2 + Serotonin -> NH3 + H2O2 + 5-Hydroxyindoleacetaldehyde  (cytosol)
   Genes: psec:CCOS191_3239 or psec:CCOS191_3230 or ppuh:B479_24380

11. 5-Hydroxyindoleacetaldehyde:NAD+ oxidoreductase (rxn33432_c), EC 1.2.1.3
   5-Hydroxyindoleacetaldehyde + H2O + NAD <-> 5-Hydroxyindoleacetate + NADH + 2 H+  (cytosol)
   Genes: bxe:Bxe_A0172 or cnc:CNE_BB1p05400 or ppu:PP_5258 or ppj:RK21_01450

12. 3-Hydroxykynurenamine:Oxygen Oxidoreductase(Deaminating)(Flavin-Containing) (rxn03358_c), EC 1.4.3.4
   3-Hydroxykynurenamine + O2 -> Quinoline-4,8-diol + NH3 + H2O2  (cytosol)
   Genes: psec:CCOS191_3239 or psec:CCOS191_3230 or ppuh:B479_24380

13. 2-Oxoadipate Dehydrogenase Complex (rxn33618_c), EC 1.2.4.2, 1.8.1.4, 2.3.1.61
   NAD + CoA + 2-Oxoadipate <-> NADH + CO2 + Glutaryl-CoA  (cytosol)
   Genes: ppt:PPS_3590

14. L-Tryptophan:oxygen 2-oxidoreductase(decarboxylating) (rxn00479_c), EC 1.13.12.3
   O2 + L-Tryptophan -> Indole-3-acetamide + H2O + CO2  (cytosol)
   Genes: ppx:T1E_2997 or ag:AAA25852

15. Indole Acetamide Hydrolase (rxn38702_c), EC 3.5.1.4
   Indole-3-acetamide + H2O -> NH3 + Indoleacetate  (cytosol)
   Genes: lagg:B0E33_10030 or vei:Veis_0353 or ppuh:B479_14830 or ppuh:B479_14005 or mvq:MYVA_1393

Genes: ppuh:B479_00905, ppuh:B479_02890, ppuh:B479_15735, ppj:RK21_02354, bxe:Bxe_A0172, cnc:CNE_BB1p05400, ppu:PP_5258, ppj:RK21_01450, chk:D4L85_04080, cdn:BN940_01151, xba:C7S18_00565, pcay:FRD00_12785, sufl:FIL70_14010, lyt:DWG18_05825, ppuh:B479_10915, psec:CCOS191_3239, psec:CCOS191_3230, ppuh:B479_24380, ppt:PPS_3590, lagg:B0E33_10030, vei:Veis_0353, ppuh:B479_14830, ppuh:B479_14005, mvq:MYVA_1393, pse:NH8B_1273, ppx:T1E_2997, ag:AAA25852